Aminosugar metabolism in Eggerthella lenta DSM 2243
Subsystem of Eggerthella lenta DSM 2243 (maitevs/proyecto_redes), a genome-scale metabolic model of Eggerthella lenta DSM 2243. It holds 5 reactions and 6 genes.
The model file names no subsystems; reactions are grouped by the subsystem or pathway that their identifiers have in BiGG, VMH, KEGG or MetaCyc, so a group may be only a fragment of its pathway.

1. UDP-N-acetyl-D-glucosamine 2-epimerase (Hydrolysis) (UAG2EMA), EC 3.2.1.183, 5.1.3.14, 5.1.3.7
   Water + UDP-N-acetyl-alpha-D-glucosamine(2-) <-> N-acetyl-D-mannosamine + Proton + UDP  (cytosol)
   Genes: g.1738.peg.1584 or g.1738.peg.2831

2. N-acetylneuraminate synthase (ACNAMS)
   N-acetyl-D-mannosamine + Water + Phosphoenolpyruvate -> N-acetylneuraminate + Hydrogenphosphate  (cytosol)
   Genes: g.1738.peg.2268

3. CMP Sialic Acid Synthase (CMPSAS)
   N-acetylneuraminate + CTP -> CMP-N-acetyl-beta-neuraminate(2-) + Diphosphate  (cytosol)
   Genes: g.1738.peg.2293 or g.1738.peg.2623

4. UDP-N-acetylglucosamine 1-carboxyvinyltransferase (EC 2.5.1.7) (UAGCVT_r)
   Phosphoenolpyruvate + UDP-N-acetyl-alpha-D-glucosamine(2-) <-> Hydrogenphosphate + UDP-N-acetyl-3-O-(1-carboxyvinyl)-D-glucosamine  (cytosol)
   Genes: g.1738.peg.2375

5. Beta-1,4-N-acetylmannosaminyltransferase (UACMAMAT)
   UDP-N-acetyl-D-mannosamine + Undecaprenyl diphospho-N-acetyl-glucosamine <-> N-Acetyl-beta-D-mannosaminyl-1,4-N-acetyl-D- glucosaminyldiphosphoundecaprenol + Proton + UDP  (cytosol)

Genes: g.1738.peg.2293, g.1738.peg.2623, g.1738.peg.1584, g.1738.peg.2831, g.1738.peg.2375, g.1738.peg.2268